One subsystem of filtered-Reactions.tbl (DriesClose/Validation-PaRMMoSaHN), a genome-scale metabolic model of an organism or community that the file does not name: 33 reactions.

1. Butanoate:CoA ligase (AMP-forming), EC 6.2.1.3
   ATP + CoA + Butyrate => H+ + AMP + PPi + Butyryl-CoA  (cytosol)

2. Palmitate:CoA ligase (AMP-forming), EC 6.2.1.3
   ATP + CoA + Palmitate => H+ + AMP + PPi + Palmitoyl-CoA  (cytosol)

3. FACOAL140(ISO), EC 6.2.1.3
   ATP + CoA + fa1 => AMP + PPi + fa1coa  (cytosol)

4. FACOAL150(anteiso), EC 6.2.1.3
   ATP + CoA + fa4 => AMP + PPi + fa4coa  (cytosol)

5. FACOAL150(ISO), EC 6.2.1.3
   ATP + CoA + fa3 => AMP + PPi + fa3coa  (cytosol)

6. FACOAL160(ISO), EC 6.2.1.3
   ATP + CoA + fa6 => AMP + PPi + fa6coa  (cytosol)

7. FACOAL170(anteiso), EC 6.2.1.3
   ATP + CoA + fa12 => AMP + PPi + fa12coa  (cytosol)

8. FACOAL170(ISO), EC 6.2.1.3
   ATP + CoA + fa11 => AMP + PPi + fa11coa  (cytosol)

9. acyl-coenzyme A ligase, EC 6.2.1.3
   ATP + CoA + Myristic acid => H+ + AMP + PPi + Myristoyl-CoA  (cytosol)

10. fatty-acid-CoA ligase (decanoate transport via vectoral Co-A coupling), EC 6.2.1.3
   ATP [cytosol] + CoA [cytosol] + H+ [extracellular space] + Decanoate [extracellular space] => 2 H+ [cytosol] + AMP [cytosol] + PPi [cytosol] + Decanoyl-CoA [cytosol]

11. fatty-acid-CoA ligase (dodecanoate transport via vectoral Co-A coupling), EC 6.2.1.3
   ATP [cytosol] + CoA [cytosol] + H+ [extracellular space] + ddca [extracellular space] => 2 H+ [cytosol] + AMP [cytosol] + PPi [cytosol] + Lauroyl-CoA [cytosol]

12. fatty-acid-CoA ligase (tetradecanoate transport via vectoral Co-A coupling), EC 6.2.1.3
   ATP [cytosol] + CoA [cytosol] + H+ [extracellular space] + Myristic acid [extracellular space] => 2 H+ [cytosol] + AMP [cytosol] + PPi [cytosol] + Myristoyl-CoA [cytosol]

13. fatty-acid-CoA ligase (tetradecenoate transport via vectoral Co-A coupling), EC 6.2.1.3
   ATP [cytosol] + CoA [cytosol] + H+ [extracellular space] + tetradecenoate [extracellular space] => H+ [cytosol] + AMP [cytosol] + PPi [cytosol] + Tetradecenoyl-CoA [cytosol]

14. fatty-acid-CoA ligase (hexadecanoate transport via vectoral Co-A coupling), EC 6.2.1.3
   ATP [cytosol] + CoA [cytosol] + H+ [extracellular space] + Palmitate [extracellular space] => 2 H+ [cytosol] + AMP [cytosol] + PPi [cytosol] + Palmitoyl-CoA [cytosol]

15. fatty-acid-CoA ligase (hexadecenoate transport via vectoral Co-A coupling), EC 6.2.1.3
   ATP [cytosol] + CoA [cytosol] + H+ [extracellular space] + hexadecenoate [extracellular space] => H+ [cytosol] + AMP [cytosol] + PPi [cytosol] + Hexadecenoyl-CoA [cytosol]

16. fatty-acid-CoA ligase (octadecanoate transport via vectoral Co-A coupling), EC 6.2.1.3
   ATP [cytosol] + CoA [cytosol] + H+ [extracellular space] + ocdca [extracellular space] => 2 H+ [cytosol] + AMP [cytosol] + PPi [cytosol] + strcoa [cytosol]

17. fatty-acid-CoA ligase (octadecenoate transport via vectoral Co-A coupling), EC 6.2.1.3
   ATP [cytosol] + CoA [cytosol] + H+ [extracellular space] + octadecenoate [extracellular space] => H+ [cytosol] + AMP [cytosol] + PPi [cytosol] + Octadecenoyl-CoA [cytosol]

18. fatty-acid-CoA ligase (hexanoate transport via vectoral Co-A coupling), EC 6.2.1.3
   ATP [cytosol] + CoA [cytosol] + H+ [extracellular space] + Hexanoate [extracellular space] => 2 H+ [cytosol] + AMP [cytosol] + PPi [cytosol] + Hexanoyl-CoA [cytosol]

19. fatty-acid-CoA ligase (octanoate transport via vectoral Co-A coupling), EC 6.2.1.3
   ATP [cytosol] + CoA [cytosol] + H+ [extracellular space] + octanoate [extracellular space] => 2 H+ [cytosol] + AMP [cytosol] + PPi [cytosol] + Octanoyl-CoA [cytosol]

20. octanoyl-CoA ligase, EC 6.2.1.3
   ATP + CoA + octanoate => H+ + AMP + PPi + Octanoyl-CoA  (cytosol)

21. fatty-acid--CoA ligase (octadecynoate), EC 6.2.1.3
   ATP + CoA + octadecynoate => AMP + PPi + Octadecynoyl-CoA  (cytosol)

22. acyl-coenzyme A ligase, EC 6.2.1.3
   ATP + CoA + ocdca => H+ + AMP + PPi + strcoa  (cytosol)

23. acyl-coenzyme A ligase, EC 6.2.1.3
   ATP + CoA + ddca => H+ + AMP + PPi + Lauroyl-CoA  (cytosol)

24. fatty-acid--CoA ligase (decanoate), peroxisomal, EC 6.2.1.3
   ATP + CoA + Decanoate => H+ + AMP + PPi + Decanoyl-CoA  (cytosol)

25. fatty-acid--CoA ligase (Iso-C16:1), EC 6.2.1.3
   ATP + CoA + Fatty acid (Iso-C16:1) <=> H+ + AMP + PPi + Iso-C16:1 CoA  (cytosol)

26. fatty-acid--CoA ligase (anteiso-C17:1), EC 6.2.1.3
   ATP + CoA + Fatty acid (Anteiso-C17:1) <=> H+ + AMP + PPi + Anteiso-C17:1 CoA  (cytosol)

27. fatty-acid--CoA ligase (Iso-C17:1), EC 6.2.1.3
   ATP + CoA + Fatty acid (Iso-C17:1) <=> H+ + AMP + PPi + Iso-C17:1 CoA  (cytosol)

28. fatty-acid--CoA ligase (Iso-C14:0), EC 6.2.1.3
   ATP + CoA + fa1 => AMP + PPi + Iso-C14:0 CoA  (cytosol)

29. fatty-acid--CoA ligase (anteiso-C15:0), EC 6.2.1.3
   ATP + CoA + fa4 => AMP + PPi + Anteiso-C15:0 CoA  (cytosol)

30. fatty-acid--CoA ligase (Iso-C15:0), EC 6.2.1.3
   ATP + CoA + fa3 => AMP + PPi + Iso-C15:0 CoA  (cytosol)

31. fatty-acid--CoA ligase (Iso-C16:0), EC 6.2.1.3
   ATP + CoA + fa6 => AMP + PPi + Iso-C16:0 CoA  (cytosol)

32. fatty-acid--CoA ligase (Iso-C17:0), EC 6.2.1.3
   ATP + CoA + fa11 => AMP + PPi + Iso-C17:0 CoA  (cytosol)

33. acyl coa transferase (c18:1(c9)), EC 6.2.1.3
   ATP + CoA + Oleate => H+ + AMP + PPi + cis-octadec-9-enoyl-coa  (cytosol)

Subsystem: alkane biosynthesis II